Starch and sucrose metabolism in an organism or community that the file does not name
Subsystem of RECON4_modified (SysBioChalmers/EnzymeConstrained_humanModels), a genome-scale metabolic model of an organism or community that the file does not name. It holds 41 reactions and 32 genes.

1. HMR_4122, EC 1.1.1.22
   H2O + 2 NAD+ + UDP-glucose → 2 H+ + 2 NADH + UDP-glucuronate  (cytosol)
   Genes: UGDH

2. HMR_4837, EC 3.2.1.28
   H2O + trehalose → 2 glucose  (extracellular)
   Genes: TREH or PGGHG

3. HMR_9727, EC 2.4.1.11
   UDP-glucose → UDP + glycogen  (cytosol)
   Genes: GYS1 or GYS2 or PPP1R3B or PPP1R3C

4. HMR_8568, EC 3.2.1.1
   H2O + maltodecaose → fructose + maltononaose  (cytosol)
   Genes: LYZL1 or AMY1B or AMY1C or AMY1A or AMY2B or AMY2A

5. Alpha-Amylase, EC 3.2.1.1
   2 H2O + maltononaose → 2 fructose + maltoheptaose  (cytosol)
   Genes: LYZL1 or AMY1B or AMY1C or AMY1A or AMY2B or AMY2A

6. Alpha-Amylase, EC 3.2.1.1
   H2O + maltoheptaose → fructose + maltohexaose  (cytosol)
   Genes: LYZL1 or AMY1B or AMY1C or AMY1A or AMY2B or AMY2A

7. Alpha-Amylase, EC 3.2.1.1
   H2O + maltohexaose → fructose + maltopentaose  (cytosol)
   Genes: LYZL1 or AMY1B or AMY1C or AMY1A or AMY2B or AMY2A

8. Alpha-Amylase, EC 3.2.1.1
   H2O + maltopentaose → fructose + maltotetraose  (cytosol)
   Genes: LYZL1 or AMY1B or AMY1C or AMY1A or AMY2B or AMY2A

9. Alpha-Amylase, EC 3.2.1.1
   H2O + maltotetraose → fructose + maltotriose  (cytosol)
   Genes: LYZL1 or AMY1B or AMY1C or AMY1A or AMY2B or AMY2A

10. HMR_8591, EC 3.2.1.20
   H2O + maltotriose → glucose + maltose  (cytosol)
   Genes: GANC or MGAM

11. Alpha-Amylase, EC 3.2.1.1
   H2O + maltose → 2 fructose  (cytosol)
   Genes: LYZL1 or AMY1B or AMY1C or AMY1A or AMY2B or AMY2A

12. HMR_8587, EC 3.2.1.20
   H2O + maltose → 2 glucose  (cytosol)
   Genes: GANC or MGAM

13. Alpha-Amylase, EC 3.2.1.1
   H2O + maltotriose → fructose + maltose  (cytosol)
   Genes: LYZL1 or AMY1B or AMY1C or AMY1A or AMY2B or AMY2A

14. HMR_8569, EC 3.2.1.1
   H2O + maltodecaose → glucose + maltononaose  (extracellular)
   Genes: LYZL1 or AMY1B or AMY1C or AMY1A or AMY2B or AMY2A

15. Alpha-Amylase, EC 3.2.1.1
   2 H2O + maltononaose → 2 glucose + maltoheptaose  (extracellular)
   Genes: LYZL1 or AMY1B or AMY1C or AMY1A or AMY2B or AMY2A

16. Alpha-Amylase, EC 3.2.1.1
   H2O + maltoheptaose → glucose + maltohexaose  (extracellular)
   Genes: LYZL1 or AMY1B or AMY1C or AMY1A or AMY2B or AMY2A

17. Alpha-Amylase, EC 3.2.1.1
   H2O + maltohexaose → glucose + maltopentaose  (extracellular)
   Genes: LYZL1 or AMY1B or AMY1C or AMY1A or AMY2B or AMY2A

18. Alpha-Amylase, EC 3.2.1.1
   H2O + maltopentaose → glucose + maltotetraose  (extracellular)
   Genes: LYZL1 or AMY1B or AMY1C or AMY1A or AMY2B or AMY2A

19. Alpha-Amylase, EC 3.2.1.1
   H2O + maltotetraose → glucose + maltotriose  (extracellular)
   Genes: LYZL1 or AMY1B or AMY1C or AMY1A or AMY2B or AMY2A

20. HMR_8581, EC 3.2.1.1
   H2O + maltotriose → glucose + maltose  (extracellular)
   Genes: LYZL1 or AMY1B or AMY1C or AMY1A or AMY2B or AMY2A

21. HMR_3989, EC 3.2.1.20
   H2O + maltose → 2 glucose  (extracellular)
   Genes: CAPN3 or GAA or ENSG00000179087 or GANC or MGAM

22. HMR_8592, EC 3.2.1.20
   H2O + maltotriose → glucose + maltose  (lysosome)
   Genes: GAA

23. HMR_8589, EC 3.2.1.20
   H2O + maltose → 2 glucose  (lysosome)
   Genes: GAA

24. HMR_8583, EC 3.2.1.3
   8 H2O + starch structure 1 → 8 glucose + starch structure 2  (extracellular)
   Genes: MGAM

25. HMR_8584, EC 3.2.1.10
   H2O + starch structure 2 → glucose + maltose  (extracellular)
   Genes: SI

26. Alpha-Amylase, Extracellular (Glygn2 -> Glygn4), EC 3.2.1.1
   8 H2O + glycogenin G4G7 → 8 glucose + Glycogen, Structure 4 (Glycogenin-1,6-{2[1,4-Glc], [1,4-Glc]})  (extracellular)
   Genes: (SLC7A9 and SLC3A1) or SLC3A2 or AMY1B or AMY1C or AMY1A or AMY2B or AMY2A

27. Oligo-1, 6-Glucosidase (Glygn4 -> Glygn5), Extracellular, EC 3.2.1.10
   H2O + Glycogen, Structure 4 (Glycogenin-1,6-{2[1,4-Glc], [1,4-Glc]}) → glucose + Glycogen, Structure 5 (Glycogenin-2[1,4-Glc])  (extracellular)
   Genes: SI

28. Glucoamylase, Extracellular (Glygn5 -> Malt), EC 3.2.1.3
   H2O + Glycogen, Structure 5 (Glycogenin-2[1,4-Glc]) → maltose + Tyr-194 Of Apo-Glycogenin Protein (Primer For Glycogen Synthesis)  (extracellular)
   Genes: MGAM or MGAM
   Evidence: PMID 3143729

29. Alpha, Alpha-Trehalase, EC 3.2.1.28
   H2O + trehalose → 2 glucose  (cytosol)
   Genes: TREH or PGGHG

30. UDPglucose Pyrophosphohydrolase, EC 3.6.1.45
   H2O + UDP-glucose → 2 H+ + UMP + glucose-1-phosphate  (extracellular)
   Genes: ENPP3 or ENPP1
   Evidence: PMID 11579996, 11946484, 12429023, 12846830, 1315502, 2822037, 2848456, 3001038, 4403504, 7532398, 7860751, 8001561

31. HMR_5395, EC 2.4.1.186
   glycogenin + 8 UDP-glucose → glycogenin G8 + 8 UDP  (cytosol)
   Genes: GYG2 or GYG1

32. HMR_5396, EC 2.4.1.11
   glycogenin G8 + 3 UDP-glucose → glycogenin G11 + 3 UDP  (cytosol)
   Genes: GYG2 or GYS1 or GYS2 or GYG1

33. HMR_5397, EC 2.4.1.18
   glycogenin G11 → glycogenin G4G7  (cytosol)
   Genes: GBE1

34. HMR_5398, EC 2.4.1.1
   glycogenin G4G7 + 3 Pi → 3 glucose-1-phosphate + glycogenin G4G4  (cytosol)
   Genes: PYGM or PYGL or PYGB

35. 3-Phospho-D-Glyceroyl-Phosphate:Alpha-D-Glucose-1-Phosphate 6-Phosphotransferase, EC 2.7.1.106
   1,3-bisphospho-D-glycerate + glucose-1-phosphate → 3-phospho-D-glycerate + glucose-1,6-bisphosphate  (cytosol)
   Genes: PGM2L1

36. HMR_5399, EC 2.4.1.25
   glycogenin G4G4 → glycogenin G7G1  (cytosol)
   Genes: AGL

37. HMR_5400, EC 3.2.1.33
   glycogenin G7G1 + H2O → glucose + glycogenin G7  (cytosol)
   Genes: AGL

38. HMR_5401, EC 2.4.1.1
   glycogenin G7 + 7 Pi → 7 glucose-1-phosphate + glycogenin  (cytosol)
   Genes: PYGM or PYGL or PYGB

39. Glycogen Phosphorylase (Amyls -> Glc-D), EC 2.4.1.1
   glycogenin G7 + 7 H2O → 7 glucose + Tyr-194 Of Apo-Glycogenin Protein (Primer For Glycogen Synthesis)  (cytosol)
   Genes: PYGM or PYGL or PYGB
   Evidence: PMID 3346228

40. Glycogenin Self-Glucosylation
   8 UDP-glucose + Tyr-194 Of Apo-Glycogenin Protein (Primer For Glycogen Synthesis) → glycogenin + 8 H+ + 8 UDP  (cytosol)
   Genes: (GYG2 and GYS2) or (GYS2 and GYG1) or (GYS1 and GYG1) or (GYG2 and GYS1)
   Evidence: PMID 15238248, 8602861, 9857012

41. Glycogen Debranching Enzyme, EC 3.2.1.33
   glycogenin G4G4 + H2O → glucose + glycogenin G7  (cytosol)
   Genes: AGL
   Evidence: PMID 1374391

Genes: CAPN3, GAA, ENSG00000179087, GANC, MGAM, UGDH, TREH, PGGHG, GYG2, GYG1, GYS1, GYS2, PPP1R3B, PPP1R3C, GBE1, PYGM, PYGL, PYGB, AGL, LYZL1, AMY1B, AMY1C, AMY1A, AMY2B, AMY2A, SI, PGM2L1, SLC7A9, SLC3A1, SLC3A2, ENPP3, ENPP1